Cardiolipin Biosynthesis CL(18:0/22:5(7Z,10Z,13Z,16Z,19Z)/16:0/16:0) (SMP0213482)

Organism: Homo sapiens
Category: Metabolite Pathway / Metabolic

Reactions among these elements
1. Dihydroxyacetone phosphate + NADH => Glycerol 3-phosphate + NAD; catalysed by Glycerol-3-phosphate dehydrogenase [NAD(+)], cytoplasmic (GPD1)
2. LysoPA(18:0/0:0) + Clupanodonoyl-CoA => PA(18:0/22:5(7Z,10Z,13Z,16Z,19Z)) + Coenzyme A; catalysed by 1-Acyl-sn-glycerol-3-phosphate acyltransferase epsilon (AGPAT5)
3. Cytidine triphosphate + PA(18:0/22:5(7Z,10Z,13Z,16Z,19Z)) => Pyrophosphate + CDP-DG(18:0/22:5(7Z,10Z,13Z,16Z,19Z)); catalysed by Phosphatidate cytidylyltransferase 2 (CDS2)
4. CDP-DG(18:0/22:5(7Z,10Z,13Z,16Z,19Z)) + Glycerol 3-phosphate => PGP(18:0/22:5(7Z,10Z,13Z,16Z,19Z)) + Cytidine monophosphate; catalysed by CDP-diacylglycerol--glycerol-3-phosphate 3-phosphatidyltransferase, mitochondrial (PGS1)

Proteins
Glycerol-3-phosphate dehydrogenase [NAD(+)], cytoplasmic (GPD1, P21695); 1-Acyl-sn-glycerol-3-phosphate acyltransferase epsilon (AGPAT5, Q9NUQ2); Phosphatidate cytidylyltransferase 2 (CDS2, O95674); CDP-diacylglycerol--glycerol-3-phosphate 3-phosphatidyltransferase, mitochondrial (PGS1, Q32NB8); Phosphatidylglycerophosphatase and protein-tyrosine phosphatase 1 (PTPMT1, Q8WUK0); Cardiolipin synthase (CRLS1, Q9UJA2); Glycerol-3-phosphate acyltransferase

Genes in the diagram
GPAM

Metabolites
CDP-DG(16:0/16:0); CDP-DG(18:0/22:5(7Z,10Z,13Z,16Z,19Z)); Clupanodonoyl-CoA; Coenzyme A; Cytidine monophosphate; Cytidine triphosphate; Dihydroxyacetone phosphate; Glycerol 3-phosphate; Heptadecanoyl-CoA; Hydrogen Ion; LysoPA(18:0/0:0); NAD; NADH; PA(18:0/22:5(7Z,10Z,13Z,16Z,19Z)); PG(16:0/16:0); PGP(18:0/22:5(7Z,10Z,13Z,16Z,19Z)); Phosphate; Pyrophosphate; Water

Summary
Cardiolipin (CL) is an important component of the inner mitochondrial membrane where it constitutes about 20% of the total lipid composition. It is essential for the optimal function of numerous enzymes that are involved in mitochondrial energy metabolism (Wikipedia). Cardiolipin biosynthesis occurs mainly in the mitochondria, but there also exists an alternative synthesis route for CDP-diacylglycerol that takes place in the endoplasmic reticulum. This second route may supplement this pathway. All membrane-localized enzymes are coloured dark green in the image. First, dihydroxyacetone phosphate (or glycerone phosphate) from glycolysis is used by the cytosolic enzyme glycerol-3-phosphate dehydrogenase [NAD(+)] to synthesize sn-glycerol 3-phosphate. Second, the mitochondrial outer membrane enzyme glycerol-3-phosphate acyltransferase esterifies an acyl-group to the sn-1 position of sn-glycerol 3-phosphate to form 1-acyl-sn-glycerol 3-phosphate (lysophosphatidic acid or LPA). Third, the enzyme 1-acyl-sn-glycerol-3-phosphate acyltransferase converts LPA into phosphatidic acid (PA or 1,2-diacyl-sn-glycerol 3-phosphate) by esterifying an acyl-group to the sn-2 position of the glycerol backbone. PA is then transferred to the inner mitochondrial membrane to continue cardiolipin synthesis. Fourth, magnesium-dependent phosphatidate cytidylyltransferase catalyzes the conversion of PA into CDP-diacylglycerol. Fifth, CDP-diacylglycerol--glycerol-3-phosphate 3-phosphatidyltransferase synthesizes phosphatidylglycerophosphate (PGP). Sixth, phosphatidylglycerophosphatase and protein-tyrosine phosphatase dephosphorylates PGP to form phosphatidylglycerol (PG). Last, cardiolipin synthase catalyzes the synthesis of cardiolipin by transferring a phosphatidyl group from a second CDP-diacylglycerol to PG. It requires a divalent metal cation cofactor.

References
PMID 16678169, PMID 21173190, PMID 22409430, PMID 18238778, PMID 16460752, PMID 24549054, PMID 7772607, PMID 14702039, PMID 17974005